Nostoc-punctiforme (paromita98/RECONSTRUCTION-OF-GENOME-SCALE-METABOLIC-MODEL): (8E,10E)-dodeca-8,10-dienol biosynthesis
Organism: Nostoc punctiforme
54 reactions and 2 genes.

1. Succinyl-CoA:acetyl-CoA C-acyltransferase, EC 2.3.1.16
   CoA + 3-Oxoadipyl-CoA => Acetyl-CoA + Succinyl-CoA  (cytosol)
   KEGG R00829; MetaNetX MNXR94967

2. acetyl-CoA:propanoyl-CoA 2-C-acetyltransferase, EC 2.3.1.16
   Acetyl-CoA + Propionyl-CoA <=> CoA + 2-Methylacetoacetyl-CoA  (cytosol)
   KEGG R00927; MetaNetX MNXR95195

3. butanoyl-CoA:acetyl-CoA C-butanoyltransferase, EC 2.3.1.16
   Acetyl-CoA + Butyryl-CoA <=> CoA + 3-Oxohexanoyl-CoA  (cytosol)
   KEGG R01177; MetaNetX MNXR95196

4. (S)-Hydroxyhexanoyl-CoA:NAD+ oxidoreductase, EC 1.1.1.35
   NAD + (S)-Hydroxyhexanoyl-CoA <=> H+ + NADH + 3-Oxohexanoyl-CoA  (cytosol)
   Genes: NC_010628_1_4313348_4312551
   KEGG R04748; MetaNetX MNXR100543

5. Octanoyl-CoA:acetyl-CoA C-acyltransferase, EC 2.3.1.16
   Acetyl-CoA + Octanoyl-CoA <=> CoA + 3-Oxodecanoyl-CoA  (cytosol)
   KEGG R03778; MetaNetX MNXR95198

6. (S)-Hydroxydecanoyl-CoA:NAD+ oxidoreductase, EC 1.1.1.35
   NAD + (S)-Hydroxydecanoyl-CoA <=> H+ + NADH + 3-Oxodecanoyl-CoA  (cytosol)
   Genes: NC_010628_1_4313348_4312551
   KEGG R04743; MetaNetX MNXR100545

7. myristoyl-CoA:acetylCoA C-myristoyltransferase, EC 2.3.1.16
   Acetyl-CoA + Myristoyl-CoA <=> CoA + 3-Oxopalmitoyl-CoA  (cytosol)
   KEGG R03991; MetaNetX MNXR95203

8. (S)-3-Hydroxyhexadecanoyl-CoA:NAD+ oxidoreductase, EC 1.1.1.35
   NAD + (S)-3-Hydroxyhexadecanoyl-CoA <=> H+ + NADH + 3-Oxopalmitoyl-CoA  (cytosol)
   Genes: NC_010628_1_4313348_4312551
   KEGG R04737; MetaNetX MNXR100548

9. Decanoyl-CoA:acetyl-CoA C-acyltransferase, EC 2.3.1.16
   Acetyl-CoA + Decanoyl-CoA <=> CoA + 3-Oxododecanoyl-CoA  (cytosol)
   KEGG R04742; MetaNetX MNXR95200

10. (S)-3-Hydroxydodecanoyl-CoA:NAD+ oxidoreductase, EC 1.1.1.35
   NAD + (S)-3-Hydroxydodecanoyl-CoA <=> H+ + NADH + 3-Oxododecanoyl-CoA  (cytosol)
   Genes: NC_010628_1_4313348_4312551
   KEGG R04741; MetaNetX MNXR100546

11. Hexanoyl-CoA:acetyl-CoA C-acyltransferase, EC 2.3.1.16
   Acetyl-CoA + Hexanoyl-CoA <=> CoA + 3-Oxooctanoyl-CoA  (cytosol)
   KEGG R04747; MetaNetX MNXR109092

12. (S)-Hydroxyoctanoyl-CoA:NAD+ oxidoreductase, EC 1.1.1.35
   NAD + (S)-Hydroxyoctanoyl-CoA <=> H+ + NADH + 3-Oxooctanoyl-CoA  (cytosol)
   Genes: NC_010628_1_4313348_4312551
   KEGG R04745; MetaNetX MNXR100544

13. rxn03796, EC 2.3.1.16
   CoA + Benzoyl acetyl-CoA <=> H+ + Acetyl-CoA + Benzoyl-CoA  (cytosol)
   KEGG R05506; MetaNetX MNXR109642

14. Acyl-CoA:acetyl-CoA C-acyltransferase, EC 2.3.1.16
   Acetyl-CoA + Acyl-CoA <=> CoA + 3-Oxoacyl-CoA  (cytosol)
   KEGG R00391; MetaNetX MNXR100928

15. (3S)-3-Hydroxyacyl-CoA:NAD+ oxidoreductase, EC 1.1.1.35
   NAD + (S)-3-Hydroxyacyl-CoA <=> H+ + NADH + 3-Oxoacyl-CoA  (cytosol)
   Genes: NC_010628_1_4313348_4312551
   KEGG R01778; MetaNetX MNXR100551

16. Lauroyl-CoA:acetyl-CoA C-acyltransferase, EC 2.3.1.16
   Acetyl-CoA + Lauroyl-CoA <=> CoA + 3-Oxotetradecanoyl-CoA  (cytosol)
   KEGG R03858; MetaNetX MNXR95201

17. (S)-3-Hydroxytetradecanoyl-CoA:NAD+ oxidoreductase, EC 1.1.1.35
   H+ + NADH + 3-Oxotetradecanoyl-CoA => NAD + (S)-3-Hydroxytetradecanoyl-CoA  (cytosol)
   Genes: NC_010628_1_4313348_4312551
   KEGG R04739; MetaNetX MNXR100547

18. (S)-3-Hydroxytetradecanoyl-CoA hydro-lyase, EC 4.2.1.17
   (S)-3-Hydroxytetradecanoyl-CoA <=> H2O + (2E)-Tetradecenoyl-CoA  (cytosol)
   KEGG R04740; MetaNetX MNXR97891

19. rxn07681, EC 2.3.1.16
   Acetyl-CoA + OPC6-CoA <=> CoA + 3-Oxo-OPC8-CoA  (cytosol)
   KEGG R07891; MetaNetX MNXR111474

20. rxn07680, EC 1.1.1.35
   NAD + 3-Hydroxy-OPC8-CoA <=> H+ + NADH + 3-Oxo-OPC8-CoA  (cytosol)
   Genes: NC_010628_1_4313348_4312551
   KEGG R07890; MetaNetX MNXR111473

21. rxn07685, EC 2.3.1.16
   Acetyl-CoA + OPC4-CoA <=> CoA + 3-Oxo-OPC6-CoA  (cytosol)
   KEGG R07895; MetaNetX MNXR111478

22. rxn07684, EC 1.1.1.35
   NAD + 3-Hydroxy-OPC6-CoA <=> H+ + NADH + 3-Oxo-OPC6-CoA  (cytosol)
   Genes: NC_010628_1_4313348_4312551
   KEGG R07894; MetaNetX MNXR111477

23. rxn07689, EC 2.3.1.16
   Acetyl-CoA + (+)-7-Isojasmonic acid CoA <=> CoA + 3-Oxo-OPC4-CoA  (cytosol)
   KEGG R07899; MetaNetX MNXR111482

24. rxn07688, EC 1.1.1.35
   NAD + 3-Hydroxy-OPC4-CoA <=> H+ + NADH + 3-Oxo-OPC4-CoA  (cytosol)
   Genes: NC_010628_1_4313348_4312551
   KEGG R07898; MetaNetX MNXR111481

25. rxn07727, EC 2.3.1.16
   Acetyl-CoA + (4Z,7Z,10Z,13Z,16Z,19Z)-Docosahexaenoyl-CoA <=> CoA + (6Z,9Z,12Z,15Z,18Z,21Z)-3-Oxotetracosahexa-6,9,12,15,18,21-enoyl-CoA  (cytosol)
   KEGG R07937; MetaNetX MNXR111520

26. rxn07726, EC 1.1.1.35, 1.1.1.211
   NAD + (6Z,9Z,12Z,15Z,18Z,21Z)-3-Hydroxytetracosahexa-6,9,12,15,18,21- enoyl-CoA <=> H+ + NADH + (6Z,9Z,12Z,15Z,18Z,21Z)-3-Oxotetracosahexa-6,9,12,15,18,21-enoyl-CoA  (cytosol)
   Genes: NC_010628_1_4313345_4312551
   KEGG R07936; MetaNetX MNXR111519

27. rxn07743, EC 2.3.1.16
   Acetyl-CoA + (4Z,7Z,10Z,13Z,16Z)-Docosapentaenoyl-CoA <=> CoA + (6Z,9Z,12Z,15Z,18Z)-3-Oxotetracosapenta-6,9,12,15,18-enoyl-CoA  (cytosol)
   KEGG R07953; MetaNetX MNXR111536

28. rxn07742, EC 1.1.1.35, 1.1.1.211
   NAD + (6Z,9Z,12Z,15Z,18Z)-3-Hydroxytetracosapenta-6,9,12,15,18-enoyl-CoA <=> H+ + NADH + (6Z,9Z,12Z,15Z,18Z)-3-Oxotetracosapenta-6,9,12,15,18-enoyl-CoA  (cytosol)
   Genes: NC_010628_1_4313345_4312551
   KEGG R07952; MetaNetX MNXR111535

29. 7-methyl-3-oxo-6-octenoyl-CoA:acetyl-CoA C-acyltransferase, EC 2.3.1.16
   CoA + 7-Methyl-3-oxo-6-octenoyl-CoA <=> Acetyl-CoA + 5-Methylhex-4-enoyl-CoA  (cytosol)
   KEGG R08091; MetaNetX MNXR111670

30. 3-methylcrotonyl-CoA:acetyl-CoA C-acyltransferase, EC 2.3.1.16
   CoA + 5-Methyl-3-oxo-4-hexenoyl-CoA <=> H+ + Acetyl-CoA + Dimethylacryloyl-CoA  (cytosol)
   KEGG R08095; MetaNetX MNXR111674

31. 3-Hydroxyisopentyl-CoA hydro-lyase, EC 4.2.1.17
   3-Hydroxyisovaleryl-CoA <=> H2O + H+ + Dimethylacryloyl-CoA  (cytosol)
   KEGG R04137; MetaNetX MNXR97882

32. 3-Hydroxypropionyl-CoA hydro-lyase, EC 4.2.1.116
   3-Hydroxypropanoyl-CoA <=> H2O + Acrylyl-CoA  (cytosol)
   KEGG R03045; MetaNetX MNXR100691

33. (S)-3-Hydroxydodecanoyl-CoA hydro-lyase, EC 4.2.1.17
   (S)-3-Hydroxydodecanoyl-CoA <=> H2O + (2E)-Dodecenoyl-CoA  (cytosol)
   KEGG R04170; MetaNetX MNXR97890

34. (2S,3S)-3-Hydroxy-2-methylbutanoyl-CoA hydro-liase, EC 4.2.1.17
   2-methyl-3-hydroxy-butyryl-CoA <=> H2O + Tiglyl-CoA  (cytosol)
   KEGG R04204; MetaNetX MNXR97894

35. Enoyl-CoA-hydratase-1, EC 4.2.1.17
   H2O + H+ + Tiglyl-CoA <=> 3-Hydroxy-2-methyl-butyryl-CoA  (cytosol)

36. (S)-3-Hydroxyisobutyryl-CoA hydro-lyase, EC 4.2.1.17
   H2O + Methacrylyl-CoA <=> (S)-3-Hydroxyisobutyryl-CoA  (cytosol)
   MetaNetX MNXR97885

37. (S)-3-Hydroxyhexadecanoyl-CoA hydro-lyase, EC 4.2.1.17
   (S)-3-Hydroxyhexadecanoyl-CoA <=> H2O + (2E)-Hexadecenoyl-CoA  (cytosol)
   KEGG R04738; MetaNetX MNXR97892

38. (S)-Hydroxydecanoyl-CoA hydro-lyase, EC 4.2.1.17
   (S)-Hydroxydecanoyl-CoA <=> H2O + (2E)-Decenoyl-CoA  (cytosol)
   KEGG R04744; MetaNetX MNXR97889

39. (S)-Hydroxyoctanoyl-CoA hydro-lyase, EC 4.2.1.17
   (S)-Hydroxyoctanoyl-CoA <=> H2O + (2E)-Octenoyl-CoA  (cytosol)
   KEGG R04746; MetaNetX MNXR97888

40. (S)-Hydroxyhexanoyl-CoA hydro-lyase, EC 4.2.1.17
   (S)-Hydroxyhexanoyl-CoA <=> H2O + (2E)-Hexenoyl-CoA  (cytosol)
   KEGG R04749; MetaNetX MNXR97886

41. Hexanoyl-CoA:(acceptor) 2,3-oxidoreductase, EC 1.3.8.1
   H+ + FAD + Hexanoyl-CoA <=> FADH2 + (2E)-Hexenoyl-CoA  (cytosol)
   KEGG R04751; MetaNetX MNXR109093

42. acetyl-CoA C-acyltransferase, putative / 3-ketoacyl-CoA thiolase, putative, EC 2.3.1.16
   CoA + 3alpha,7alpha-Dihydroxy-5beta-24-oxocholestanoyl-CoA => Propionyl-CoA + Chenodeoxyglycocholoyl-CoA  (cytosol)

43. cis-2-Methyl-5-isopropylhexa-2,5-dienoyl-CoA hydro-lyase, EC 4.2.1.17
   H2O + cis-2-Methyl-5-isopropylhexa-2,5-dienoyl-CoA <=> 3-Hydroxy-2,6-dimethyl-5-methylene-heptanoyl-CoA  (cytosol)
   KEGG R06411; MetaNetX MNXR110228

44. trans-2-Methyl-5-isopropylhexa-2,5-dienoyl-CoA hydro-lyase, EC 4.2.1.17
   H2O + trans-2-Methyl-5-isopropylhexa-2,5-dienoyl-CoA <=> 3-Hydroxy-2,6-dimethyl-5-methylene-heptanoyl-CoA  (cytosol)
   KEGG R06412; MetaNetX MNXR110229

45. (3S)-3-hydroxyacyl-CoA hydro-lyase, EC 4.2.1.17
   H2O + 5-Carboxy-2-pentenoyl-CoA <=> H+ + (3S)-3-Hydroxyadipyl-CoA  (cytosol)
   MetaNetX MNXR110666

46. (3S)-3-Hydroxyacyl-CoA hydro-lyase, EC 4.2.1.17
   (S)-3-Hydroxyacyl-CoA <=> H2O + trans-2-Enoyl-CoA  (cytosol)
   KEGG R02685; MetaNetX MNXR107667

47. (3R)-3-Hydroxyacyl-CoA hydro-lyase, EC 4.2.1.17
   (R)-3-Hydroxyacyl-CoA <=> H2O + cis-2,3-Dehydroacyl-CoA  (cytosol)
   KEGG R03224; MetaNetX MNXR108030

48. rxn07679, EC 4.2.1.17
   3-Hydroxy-OPC8-CoA <=> H2O + trans-2-Enoyl-OPC8-CoA  (cytosol)
   KEGG R07889; MetaNetX MNXR111472

49. rxn07683, EC 4.2.1.17
   3-Hydroxy-OPC6-CoA <=> H2O + trans-2-Enoyl-OPC6-CoA  (cytosol)
   KEGG R07893; MetaNetX MNXR111476

50. rxn07687, EC 4.2.1.17
   3-Hydroxy-OPC4-CoA <=> H2O + trans-2-Enoyl-OPC4-CoA  (cytosol)
   KEGG R07897; MetaNetX MNXR111480

51. 3-hydroxy-5-methylhex-4-enoyl-CoA hydro-lyase, EC 4.2.1.17
   H2O + (2E)-5-Methylhexa-2,4-dienoyl-CoA <=> 3-Hydroxy-5-methylhex-4-enoyl-CoA  (cytosol)
   KEGG R08093; MetaNetX MNXR111672

52. 3-hydroxyacyl-CoA dehydratase (3-hydroxyoctadecanoyl-CoA), EC 4.2.1.17
   (S)-3-Hydroxyoctadecanoyl-CoA <=> H2O + (2E)-Octadecenoyl-CoA  (cytosol)

53. 3-ketoacyl-CoA thiolase, EC 2.3.1.16
   CoA + 3-Oxostearoyl-CoA => H+ + Acetyl-CoA + Palmitoyl-CoA  (cytosol)

54. Enoyl-CoA hydratase, EC 4.2.1.17
   H2O + H+ + Methacrylyl-CoA <=> 3-Hydroxyisobutyryl-CoA  (cytosol)